Pathway: Biosynthesis of unsaturated fatty acids - Rhizobium sp. BT03
KEGG pathway rhiz01040
Organism: Rhizobium sp. BT03 (Prokaryotes > Bacteria > Alphaproteobacteria > Rhizobium)
The steps and any description are KEGG's general ones. This genome's genes are matched to them by orthology.
Only part of this genome's gene assignments is listed here.
Class: Metabolism > Lipid metabolism

## Reactions
Palmitoyl-CoA => Hexadecanoic acid. Palmitoyl-CoA + H2O <=> CoA + Hexadecanoic acid (R01274, EC 3.1.2.20). Catalysed by acyl-CoA thioesterase II: tesB (QMO80_002817).
